Path2Models BMID000000140216: Ethylbenzene degradation
Organism: Staphylococcus aureus (strain bovine RF122 / ET3-1)
1 reaction and 2 genes.
The model assigns no subsystems; reactions are grouped by the KEGG pathway of their KEGG reaction, so a group may be only a fragment of its pathway. Arrows are two-way because the pipeline did not curate directions.

1. R05506 (MNXR59866_i), EC 2.3.1.-, 2.3.1.16
   CoA + 3-oxo-3-phenylpropionyl-CoA ⇌ acetyl-CoA(4-) + benzoyl-CoA  (intracellular)
   Genes: SAB0170c or SAB0743

Genes: SAB0170c, SAB0743